One subsystem of Universal-model-MNXref-balanced (pwendering/COMMIT), a genome-scale metabolic model of an organism or community that the file does not name: 4507 reactions (part 18 of 18).
The model file names no subsystems; reactions are grouped by the subsystem or pathway that their identifiers have in BiGG, VMH, KEGG or MetaCyc, so a group may be only a fragment of its pathway.

4277. MNXR99888_e
   sn-glycero-3-phospho-1D-myo-inositol [cytosol] <=> sn-glycero-3-phospho-1D-myo-inositol [extracellular space]

4278. MNXR99953_e
   beta-D-galactose [cytosol] <=> beta-D-galactose [extracellular space]

4279. MNXR126449_e
   H2O [cytosol] + ATP [cytosol] + beta-D-galactose [extracellular space] <=> H(+) [cytosol] + beta-D-galactose [cytosol] + ADP [cytosol] + phosphate [cytosol]

4280. MNXR126450_e
   beta-D-galactose [extracellular space] + H2O [extracellular space] + ATP [extracellular space] <=> beta-D-galactose [cytosol] + H(+) [extracellular space] + ADP [extracellular space] + phosphate [extracellular space]

4281. MNXR99989_e
   H2O [cytosol] + ATP [cytosol] + Galactomannan(n=4 repeat units mannose, alpha-1,4 man) [extracellular space] <=> H(+) [cytosol] + Galactomannan(n=4 repeat units mannose, alpha-1,4 man) [cytosol] + ADP [cytosol] + phosphate [cytosol]

4282. MNXR142972_e
   Galactomannan(n=4 repeat units mannose, alpha-1,4 man) [cytosol] <=> Galactomannan(n=4 repeat units mannose, alpha-1,4 man) [extracellular space]

4283. MNXR99994_e
   H2O [cytosol] + ATP [cytosol] + Galactomannan(n=6 repeat units mannose, alpha-1,4 man) [extracellular space] <=> H(+) [cytosol] + Galactomannan(n=6 repeat units mannose, alpha-1,4 man) [cytosol] + ADP [cytosol] + phosphate [cytosol]

4284. MNXR142974_e
   Galactomannan(n=6 repeat units mannose, alpha-1,4 man) [cytosol] <=> Galactomannan(n=6 repeat units mannose, alpha-1,4 man) [extracellular space]

4285. MNXR100084_e
   glycochenodeoxycholate [cytosol] <=> glycochenodeoxycholate [extracellular space]

4286. MNXR129027_e
   H(+) [cytosol] + ADP [cytosol] + phosphate [cytosol] + glycochenodeoxycholate [extracellular space] <=> H2O [cytosol] + glycochenodeoxycholate [cytosol] + ATP [cytosol]

4287. MNXR129028_e
   H(+) [extracellular space] + glycochenodeoxycholate [extracellular space] + ADP [extracellular space] + phosphate [extracellular space] <=> glycochenodeoxycholate [cytosol] + H2O [extracellular space] + ATP [extracellular space]

4288. MNXR100182_e
   H2O [cytosol] + ATP [cytosol] + Glucomannan (n=4 repeat units, glc beta-1,4 man) [extracellular space] <=> H(+) [cytosol] + Glucomannan (n=4 repeat units, glc beta-1,4 man) [cytosol] + ADP [cytosol] + phosphate [cytosol]

4289. MNXR142975_e
   Glucomannan (n=4 repeat units, glc beta-1,4 man) [cytosol] <=> Glucomannan (n=4 repeat units, glc beta-1,4 man) [extracellular space]

4290. MNXR100187_e
   H2O [cytosol] + ATP [cytosol] + Glucomannan (n=6 repeat units, glc beta-1,4 man) [extracellular space] <=> H(+) [cytosol] + Glucomannan (n=6 repeat units, glc beta-1,4 man) [cytosol] + ADP [cytosol] + phosphate [cytosol]

4291. MNXR142977_e
   Glucomannan (n=6 repeat units, glc beta-1,4 man) [cytosol] <=> Glucomannan (n=6 repeat units, glc beta-1,4 man) [extracellular space]

4292. MNXR100279_e
   H2O [cytosol] + ATP [cytosol] + Beta-1,3/1,4-glucan (Barley, n=6, Glc beta1->3,4 Glc) [extracellular space] <=> H(+) [cytosol] + Beta-1,3/1,4-glucan (Barley, n=6, Glc beta1->3,4 Glc) [cytosol] + ADP [cytosol] + phosphate [cytosol]

4293. MNXR142985_e
   Beta-1,3/1,4-glucan (Barley, n=6, Glc beta1->3,4 Glc) [cytosol] <=> Beta-1,3/1,4-glucan (Barley, n=6, Glc beta1->3,4 Glc) [extracellular space]

4294. MNXR100280_e
   H2O [cytosol] + ATP [cytosol] + Beta-1,3/1,4-glucan (Barley, n=4, Glc beta1->3,4 Glc) [extracellular space] <=> H(+) [cytosol] + Beta-1,3/1,4-glucan (Barley, n=4, Glc beta1->3,4 Glc) [cytosol] + ADP [cytosol] + phosphate [cytosol]

4295. MNXR142984_e
   Beta-1,3/1,4-glucan (Barley, n=4, Glc beta1->3,4 Glc) [cytosol] <=> Beta-1,3/1,4-glucan (Barley, n=4, Glc beta1->3,4 Glc) [extracellular space]

4296. MNXR100314_e
   H(+) [cytosol] + betaine [cytosol] + ADP [cytosol] + phosphate [cytosol] <=> H2O [cytosol] + ATP [cytosol] + betaine [extracellular space]

4297. MNXR100315_e
   H(+) [cytosol] + betaine [cytosol] <=> H(+) [extracellular space] + betaine [extracellular space]

4298. MNXR100317_e
   betaine [cytosol] <=> betaine [extracellular space]

4299. MNXR124046_e
   2 H(+) [cytosol] + betaine [extracellular space] <=> betaine [cytosol] + 2 H(+) [extracellular space]

4300. MNXR126560_e
   betaine [cytosol] + H(+) [extracellular space] + ADP [extracellular space] + phosphate [extracellular space] <=> H2O [extracellular space] + betaine [extracellular space] + ATP [extracellular space]

4301. MNXR100350_e
   H(+) [cytosol] + Gly-Leu [cytosol] <=> H(+) [extracellular space] + Gly-Leu [extracellular space]

4302. MNXR137159_e
   H2O [cytosol] + ATP [cytosol] + Gly-Leu [extracellular space] <=> H(+) [cytosol] + Gly-Leu [cytosol] + ADP [cytosol] + phosphate [cytosol]

4303. MNXR142996_e
   Gly-Leu [cytosol] <=> Gly-Leu [extracellular space]

4304. MNXR100359_e
   H(+) [cytosol] + glycyl-L-proline [cytosol] <=> H(+) [extracellular space] + glycyl-L-proline [extracellular space]

4305. MNXR126902_e
   H2O [cytosol] + ATP [cytosol] + glycyl-L-proline [extracellular space] <=> H(+) [cytosol] + glycyl-L-proline [cytosol] + ADP [cytosol] + phosphate [cytosol]

4306. MNXR126903_e
   glycyl-L-proline [extracellular space] + H2O [extracellular space] + ATP [extracellular space] <=> glycyl-L-proline [cytosol] + H(+) [extracellular space] + ADP [extracellular space] + phosphate [extracellular space]

4307. MNXR142998_e
   glycyl-L-proline [cytosol] <=> glycyl-L-proline [extracellular space]

4308. MNXR100433_e
   guanosine [cytosol] <=> guanosine [extracellular space]

4309. MNXR100434_e
   H(+) [cytosol] + guanosine [cytosol] <=> H(+) [extracellular space] + guanosine [extracellular space]

4310. MNXR123139_e
   H(+) [cytosol] + guanosine [extracellular space] <=> guanosine [cytosol] + H(+) [extracellular space]

4311. MNXR100597_e
   H(+) [extracellular space] + heme b [extracellular space] + ADP [extracellular space] + phosphate [extracellular space] <=> heme b [cytosol] + H2O [extracellular space] + ATP [extracellular space]

4312. MNXR102624_e
   H(+) [cytosol] + ADP [cytosol] + phosphate [cytosol] + heme b [extracellular space] <=> H2O [cytosol] + heme b [cytosol] + ATP [cytosol]

4313. MNXR102625_e
   heme b [cytosol] <=> heme b [extracellular space]

4314. MNXR100620_e
   H2O [cytosol] + ATP [cytosol] + hexanesulfonate [extracellular space] <=> H(+) [cytosol] + hexanesulfonate [cytosol] + ADP [cytosol] + phosphate [cytosol]

4315. MNXR143010_e
   hexanesulfonate [cytosol] <=> hexanesulfonate [extracellular space]

4316. MNXR100623_e
   Hg(2+) [cytosol] + H2O [cytosol] + ATP [cytosol] <=> H(+) [cytosol] + ADP [cytosol] + phosphate [cytosol] + Hg(2+) [extracellular space]

4317. MNXR100624_e
   H(+) [cytosol] + Hg(2+) [extracellular space] <=> Hg(2+) [cytosol] + H(+) [extracellular space]

4318. MNXR100625_e
   Hg(2+) [cytosol] <=> Hg(2+) [extracellular space]

4319. MNXR100880_e
   H2O [cytosol] + ATP [cytosol] + 2-hydroxyethane-1-sulfonate [extracellular space] <=> H(+) [cytosol] + 2-hydroxyethane-1-sulfonate [cytosol] + ADP [cytosol] + phosphate [cytosol]

4320. MNXR100881_e
   2-hydroxyethane-1-sulfonate [cytosol] <=> 2-hydroxyethane-1-sulfonate [extracellular space]

4321. MNXR137058_e
   H(+) [cytosol] + 2-hydroxyethane-1-sulfonate [cytosol] <=> H(+) [extracellular space] + 2-hydroxyethane-1-sulfonate [extracellular space]

4322. MNXR100899_e
   H(+) [cytosol] + ADP [cytosol] + phosphate [cytosol] + alpha-Kdo-(2->4)-alpha-Kdo-(2->6)-lipid IVA [extracellular space] <=> H2O [cytosol] + ATP [cytosol] + alpha-Kdo-(2->4)-alpha-Kdo-(2->6)-lipid IVA [cytosol]

4323. MNXR100901_e
   alpha-Kdo-(2->4)-alpha-Kdo-(2->6)-lipid IVA [cytosol] <=> alpha-Kdo-(2->4)-alpha-Kdo-(2->6)-lipid IVA [extracellular space]

4324. MNXR126780_e
   H(+) [extracellular space] + ADP [extracellular space] + alpha-Kdo-(2->4)-alpha-Kdo-(2->6)-lipid IVA [extracellular space] + phosphate [extracellular space] <=> alpha-Kdo-(2->4)-alpha-Kdo-(2->6)-lipid IVA [cytosol] + H2O [extracellular space] + ATP [extracellular space]

4325. MNXR101015_e
   H(+) [cytosol] + L-lanthionine [cytosol] + ADP [cytosol] + phosphate [cytosol] <=> H2O [cytosol] + ATP [cytosol] + L-lanthionine [extracellular space]

4326. MNXR137051_e
   H(+) [cytosol] + L-lanthionine [extracellular space] <=> L-lanthionine [cytosol] + H(+) [extracellular space]

4327. MNXR143016_e
   L-lanthionine [cytosol] <=> L-lanthionine [extracellular space]

4328. MNXR101061_e
   H(+) [cytosol] + ADP [cytosol] + phosphate [cytosol] + Lgnccoa [extracellular space] <=> H2O [cytosol] + ATP [cytosol] + Lgnccoa [cytosol]

4329. MNXR101062_e
   Lgnccoa [cytosol] <=> Lgnccoa [extracellular space]

4330. MNXR101065_e
   Lgnc [cytosol] <=> Lgnc [extracellular space]

4331. MNXR105494_e
   H(+) [cytosol] + ADP [cytosol] + phosphate [cytosol] + Lgnc [extracellular space] <=> H2O [cytosol] + ATP [cytosol] + Lgnc [cytosol]

4332. MNXR101082_e
   H(+) [cytosol] + ADP [cytosol] + phosphate [cytosol] + alpha-Kdo-(2->4)-alpha-Kdo-(2->6)-lipid A [extracellular space] <=> H2O [cytosol] + ATP [cytosol] + alpha-Kdo-(2->4)-alpha-Kdo-(2->6)-lipid A [cytosol]

4333. MNXR101084_e
   alpha-Kdo-(2->4)-alpha-Kdo-(2->6)-lipid A [cytosol] <=> alpha-Kdo-(2->4)-alpha-Kdo-(2->6)-lipid A [extracellular space]

4334. MNXR126781_e
   H(+) [extracellular space] + ADP [extracellular space] + phosphate [extracellular space] + alpha-Kdo-(2->4)-alpha-Kdo-(2->6)-lipid A [extracellular space] <=> alpha-Kdo-(2->4)-alpha-Kdo-(2->6)-lipid A [cytosol] + H2O [extracellular space] + ATP [extracellular space]

4335. MNXR101091_e
   H(+) [cytosol] + (R)-lipoate [cytosol] <=> H(+) [extracellular space] + (R)-lipoate [extracellular space]

4336. MNXR101092_e
   (R)-lipoate [cytosol] <=> (R)-lipoate [extracellular space]

4337. MNXR101094_e
   H2O [cytosol] + ATP [cytosol] + (R)-lipoate [extracellular space] <=> H(+) [cytosol] + (R)-lipoate [cytosol] + ADP [cytosol] + phosphate [cytosol]

4338. MNXR101353_e
   H2O [cytosol] + ATP [cytosol] + alpha-maltohexaose [extracellular space] <=> H(+) [cytosol] + alpha-maltohexaose [cytosol] + ADP [cytosol] + phosphate [cytosol]

4339. MNXR101354_e
   alpha-maltohexaose [cytosol] <=> alpha-maltohexaose [extracellular space]

4340. MNXR101355_e
   H2O [cytosol] + ATP [cytosol] + alpha-maltopentaose [extracellular space] <=> H(+) [cytosol] + alpha-maltopentaose [cytosol] + ADP [cytosol] + phosphate [cytosol]

4341. MNXR101356_e
   alpha-maltopentaose [cytosol] <=> alpha-maltopentaose [extracellular space]

4342. MNXR101362_e
   H2O [cytosol] + ATP [cytosol] + maltose [extracellular space] <=> H(+) [cytosol] + maltose [cytosol] + ADP [cytosol] + phosphate [cytosol]

4343. MNXR101364_e
   maltose [cytosol] <=> maltose [extracellular space]

4344. MNXR101365_e
   H(+) [cytosol] + maltose [cytosol] <=> H(+) [extracellular space] + maltose [extracellular space]

4345. MNXR126110_e
   maltose [extracellular space] + H2O [extracellular space] + ATP [extracellular space] <=> maltose [cytosol] + H(+) [extracellular space] + ADP [extracellular space] + phosphate [extracellular space]

4346. MNXR131261_e
   maltose [cytosol] + H2O [cytosol] + GTP [cytosol] <=> H(+) [cytosol] + GDP [cytosol] + phosphate [cytosol] + maltose [extracellular space]

4347. MNXR131262_e
   maltose [cytosol] + H2O [extracellular space] + GTP [extracellular space] <=> H(+) [extracellular space] + maltose [extracellular space] + GDP [extracellular space] + phosphate [extracellular space]

4348. MNXR101393_e
   H2O [cytosol] + ATP [cytosol] + Mannobiose (beta-1,4) [extracellular space] <=> H(+) [cytosol] + Mannobiose (beta-1,4) [cytosol] + ADP [cytosol] + phosphate [cytosol]

4349. MNXR143026_e
   Mannobiose (beta-1,4) [cytosol] <=> Mannobiose (beta-1,4) [extracellular space]

4350. MNXR101398_e
   H2O [cytosol] + ATP [cytosol] + Mannotriose (beta-1,4) [extracellular space] <=> H(+) [cytosol] + Mannotriose (beta-1,4) [cytosol] + ADP [cytosol] + phosphate [cytosol]

4351. MNXR143027_e
   Mannotriose (beta-1,4) [cytosol] <=> Mannotriose (beta-1,4) [extracellular space]

4352. MNXR101465_e
   2 H(+) [cytosol] + 2 ADP [cytosol] + 2 phosphate [cytosol] + 3 Mepi [extracellular space] <=> 2 H2O [cytosol] + 2 ATP [cytosol] + 3 Mepi [cytosol]

4353. MNXR101466_e
   H(+) [cytosol] + ADP [cytosol] + phosphate [cytosol] + Mepi [extracellular space] <=> H2O [cytosol] + ATP [cytosol] + Mepi [cytosol]

4354. MNXR143030_e
   Mepi [cytosol] <=> Mepi [extracellular space]

4355. MNXR101472_e
   H2O [cytosol] + ATP [cytosol] + D-methionine [extracellular space] <=> H(+) [cytosol] + D-methionine [cytosol] + ADP [cytosol] + phosphate [cytosol]

4356. MNXR101473_e
   D-methionine [cytosol] <=> D-methionine [extracellular space]

4357. MNXR126417_e
   D-methionine [extracellular space] + H2O [extracellular space] + ATP [extracellular space] <=> D-methionine [cytosol] + H(+) [extracellular space] + ADP [extracellular space] + phosphate [extracellular space]

4358. MNXR137054_e
   H(+) [cytosol] + D-methionine [cytosol] <=> H(+) [extracellular space] + D-methionine [extracellular space]

4359. MNXR101582_e
   minocycline [cytosol] <=> minocycline [extracellular space]

4360. MNXR126770_e
   H(+) [cytosol] + minocycline [extracellular space] <=> minocycline [cytosol] + H(+) [extracellular space]

4361. MNXR101689_e
   H2O [cytosol] + ATP [cytosol] + molybdate [extracellular space] <=> H(+) [cytosol] + molybdate [cytosol] + ADP [cytosol] + phosphate [cytosol]

4362. MNXR101690_e
   molybdate [cytosol] <=> molybdate [extracellular space]

4363. MNXR126102_e
   molybdate [extracellular space] + H2O [extracellular space] + ATP [extracellular space] <=> molybdate [cytosol] + H(+) [extracellular space] + ADP [extracellular space] + phosphate [extracellular space]

4364. MNXR101741_e
   H2O [cytosol] + ATP [cytosol] + methanesulfonate [extracellular space] <=> H(+) [cytosol] + methanesulfonate [cytosol] + ADP [cytosol] + phosphate [cytosol]

4365. MNXR101742_e
   methanesulfonate [cytosol] <=> methanesulfonate [extracellular space]

4366. MNXR137105_e
   H(+) [cytosol] + methanesulfonate [cytosol] <=> H(+) [extracellular space] + methanesulfonate [extracellular space]

4367. MNXR102002_e
   2 H(+) [cytosol] + 2 ADP [cytosol] + 2 phosphate [cytosol] + 3 L-Normetanephrine [extracellular space] <=> 2 H2O [cytosol] + 2 ATP [cytosol] + 3 L-Normetanephrine [cytosol]

4368. MNXR143046_e
   L-Normetanephrine [cytosol] <=> L-Normetanephrine [extracellular space]

4369. MNXR102008_e
   novobiocin [cytosol] <=> novobiocin [extracellular space]

4370. MNXR126771_e
   H(+) [cytosol] + novobiocin [extracellular space] <=> novobiocin [cytosol] + H(+) [extracellular space]

4371. MNXR102020_e
   Nrvnccoa [cytosol] <=> Nrvnccoa [extracellular space]

4372. MNXR102021_e
   H(+) [cytosol] + ADP [cytosol] + phosphate [cytosol] + Nrvnccoa [extracellular space] <=> H2O [cytosol] + ATP [cytosol] + Nrvnccoa [cytosol]

4373. MNXR102401_e
   H(+) [cytosol] + Pchol hs [cytosol] + ADP [cytosol] + phosphate [cytosol] <=> H2O [cytosol] + ATP [cytosol] + Pchol hs [extracellular space]

4374. MNXR102409_e
   Pchol hs [cytosol] <=> Pchol hs [extracellular space]

4375. MNXR102419_e
   H(+) [cytosol] + ADP [cytosol] + phosphate [cytosol] + Pchol hs [extracellular space] <=> H2O [cytosol] + Pchol hs [cytosol] + ATP [cytosol]

4376. MNXR102462_e
   phenylethylamine [cytosol] <=> phenylethylamine [extracellular space]

4377. MNXR137056_e
   H(+) [cytosol] + phenylethylamine [extracellular space] <=> phenylethylamine [cytosol] + H(+) [extracellular space]

4378. MNXR102477_e
   H2O [cytosol] + ATP [cytosol] + phosphatidylethanolamine [extracellular space] <=> H(+) [cytosol] + phosphatidylethanolamine [cytosol] + ADP [cytosol] + phosphate [cytosol]

4379. MNXR102479_e
   phosphatidylethanolamine [cytosol] + H2O [cytosol] + ATP [cytosol] <=> H(+) [cytosol] + ADP [cytosol] + phosphate [cytosol] + phosphatidylethanolamine [extracellular space]

4380. MNXR102505_e
   phosphatidylethanolamine [cytosol] <=> phosphatidylethanolamine [extracellular space]

4381. MNXR102478_e
   H2O [cytosol] + ATP [cytosol] + MNXM162287 [extracellular space] <=> H(+) [cytosol] + MNXM162287 [cytosol] + ADP [cytosol] + phosphate [cytosol]

4382. MNXR102480_e
   MNXM162287 [cytosol] + H2O [cytosol] + ATP [cytosol] <=> H(+) [cytosol] + ADP [cytosol] + phosphate [cytosol] + MNXM162287 [extracellular space]

4383. MNXR102504_e
   MNXM162287 [cytosol] <=> MNXM162287 [extracellular space]

4384. MNXR102626_e
   H(+) [cytosol] + phenol [cytosol] <=> H(+) [extracellular space] + phenol [extracellular space]

4385. MNXR102627_e
   phenol [cytosol] <=> phenol [extracellular space]

4386. MNXR107877_e
   phenyl sulfate [cytosol] + phenol [cytosol] <=> phenyl sulfate [extracellular space] + phenol [extracellular space]

4387. MNXR107878_e
   phenyl sulfate [cytosol] + phenol [extracellular space] <=> phenol [cytosol] + phenyl sulfate [extracellular space]

4388. MNXR102652_e
   H2O [cytosol] + ATP [cytosol] + phylloquinone [extracellular space] <=> H(+) [cytosol] + phylloquinone [cytosol] + ADP [cytosol] + phosphate [cytosol]

4389. MNXR105205_e
   phylloquinone [cytosol] <=> phylloquinone [extracellular space]

4390. MNXR103151_e
   phosphonate [cytosol] <=> phosphonate [extracellular space]

4391. MNXR115563_e
   H2O [cytosol] + ATP [cytosol] + phosphonate [extracellular space] <=> H(+) [cytosol] + phosphonate [cytosol] + ADP [cytosol] + phosphate [cytosol]

4392. MNXR125950_e
   phosphonate [extracellular space] + H2O [extracellular space] + ATP [extracellular space] <=> phosphonate [cytosol] + H(+) [extracellular space] + ADP [extracellular space] + phosphate [extracellular space]

4393. MNXR103183_e
   H(+) [cytosol] + ADP [cytosol] + phosphate [cytosol] + Pristcoa [extracellular space] <=> H2O [cytosol] + ATP [cytosol] + Pristcoa [cytosol]

4394. MNXR103184_e
   Pristcoa [cytosol] <=> Pristcoa [extracellular space]

4395. MNXR103193_e
   H2O [cytosol] + ATP [cytosol] + L-proline betaine [extracellular space] <=> H(+) [cytosol] + L-proline betaine [cytosol] + ADP [cytosol] + phosphate [cytosol]

4396. MNXR143056_e
   L-proline betaine [cytosol] <=> L-proline betaine [extracellular space]

4397. MNXR103247_e
   H(+) [cytosol] + Ps hs [cytosol] + ADP [cytosol] + phosphate [cytosol] <=> H2O [cytosol] + ATP [cytosol] + Ps hs [extracellular space]

4398. MNXR103249_e
   H(+) [cytosol] + ADP [cytosol] + phosphate [cytosol] + Ps hs [extracellular space] <=> H2O [cytosol] + ATP [cytosol] + Ps hs [cytosol]

4399. MNXR103316_e
   Ps hs [cytosol] <=> Ps hs [extracellular space]

4400. MNXR103351_e
   H(+) [cytosol] + ADP [cytosol] + phosphate [cytosol] + puromycin [extracellular space] <=> H2O [cytosol] + ATP [cytosol] + puromycin [cytosol]

4401. MNXR143063_e
   puromycin [cytosol] <=> puromycin [extracellular space]

4402. MNXR104005_e
   all-trans-retinal [cytosol] <=> all-trans-retinal [extracellular space]

4403. MNXR124595_e
   2 all-trans-retinal [extracellular space] <=> all-trans-beta-carotene [cytosol] + O2 [extracellular space]

4404. MNXR144175_e
   H(+) [extracellular space] + all-trans-retinal [extracellular space] + ADP [extracellular space] + phosphate [extracellular space] <=> all-trans-retinal [cytosol] + H2O [extracellular space] + ATP [extracellular space]

4405. MNXR104014_e
   rifampicin [cytosol] <=> rifampicin [extracellular space]

4406. MNXR126778_e
   H(+) [cytosol] + rifampicin [extracellular space] <=> rifampicin [cytosol] + H(+) [extracellular space]

4407. MNXR104030_e
   H(+) [cytosol] + riboflavin [cytosol] <=> H(+) [extracellular space] + riboflavin [extracellular space]

4408. MNXR104031_e
   H(+) [cytosol] + riboflavin [cytosol] + ADP [cytosol] + phosphate [cytosol] <=> H2O [cytosol] + ATP [cytosol] + riboflavin [extracellular space]

4409. MNXR104032_e
   H(+) [cytosol] + ADP [cytosol] + phosphate [cytosol] + riboflavin [extracellular space] <=> H2O [cytosol] + riboflavin [cytosol] + ATP [cytosol]

4410. MNXR104033_e
   riboflavin [cytosol] <=> riboflavin [extracellular space]

4411. MNXR104247_e
   H2O [cytosol] + ATP [cytosol] + Salmochelin-S2-Fe-III [extracellular space] <=> H(+) [cytosol] + Salmochelin-S2-Fe-III [cytosol] + ADP [cytosol] + phosphate [cytosol]

4412. MNXR143067_e
   Salmochelin-S2-Fe-III [cytosol] <=> Salmochelin-S2-Fe-III [extracellular space]

4413. MNXR104256_e
   H2O [cytosol] + ATP [cytosol] + Salmochelin-S4-Fe-III [extracellular space] <=> H(+) [cytosol] + Salmochelin-S4-Fe-III [cytosol] + ADP [cytosol] + phosphate [cytosol]

4414. MNXR143069_e
   Salmochelin-S4-Fe-III [cytosol] <=> Salmochelin-S4-Fe-III [extracellular space]

4415. MNXR104292_e
   H(+) [cytosol] + ADP [cytosol] + phosphate [cytosol] + Phytcoa [extracellular space] <=> H2O [cytosol] + ATP [cytosol] + Phytcoa [cytosol]

4416. MNXR104293_e
   Phytcoa [cytosol] <=> Phytcoa [extracellular space]

4417. MNXR104325_e
   selenite [cytosol] <=> selenite [extracellular space]

4418. MNXR104445_e
   H(+) [cytosol] + selenite [cytosol] <=> H(+) [extracellular space] + selenite [extracellular space]

4419. MNXR124028_e
   H2O [cytosol] + ATP [cytosol] + selenite [extracellular space] <=> H(+) [cytosol] + selenite [cytosol] + ADP [cytosol] + phosphate [cytosol]

4420. MNXR126761_e
   selenite [extracellular space] + H2O [extracellular space] + ATP [extracellular space] <=> selenite [cytosol] + H(+) [extracellular space] + ADP [extracellular space] + phosphate [extracellular space]

4421. MNXR104494_e
   H2O [cytosol] + ATP [cytosol] + spermidine [extracellular space] <=> H(+) [cytosol] + spermidine [cytosol] + ADP [cytosol] + phosphate [cytosol]

4422. MNXR104495_e
   spermidine [cytosol] <=> spermidine [extracellular space]

4423. MNXR104496_e
   H(+) [cytosol] + spermidine [cytosol] <=> H(+) [extracellular space] + spermidine [extracellular space]

4424. MNXR104497_e
   H(+) [cytosol] + spermidine [extracellular space] <=> spermidine [cytosol] + H(+) [extracellular space]

4425. MNXR126445_e
   spermidine [extracellular space] + H2O [extracellular space] + ATP [extracellular space] <=> spermidine [cytosol] + H(+) [extracellular space] + ADP [extracellular space] + phosphate [extracellular space]

4426. MNXR104501_e
   H(+) [cytosol] + spermine [extracellular space] <=> spermine [cytosol] + H(+) [extracellular space]

4427. MNXR104502_e
   spermine [cytosol] <=> spermine [extracellular space]

4428. MNXR104645_e
   H2O [cytosol] + ATP [cytosol] + sulfoacetate [extracellular space] <=> H(+) [cytosol] + sulfoacetate [cytosol] + ADP [cytosol] + phosphate [cytosol]

4429. MNXR104646_e
   sulfoacetate [cytosol] <=> sulfoacetate [extracellular space]

4430. MNXR104830_e
   H(+) [cytosol] + thymine [cytosol] <=> H(+) [extracellular space] + thymine [extracellular space]

4431. MNXR104853_e
   thymine [cytosol] <=> thymine [extracellular space]

4432. MNXR104854_e
   H(+) [cytosol] + thymine [extracellular space] <=> thymine [cytosol] + H(+) [extracellular space]

4433. MNXR104930_e
   H2O [cytosol] + ATP [cytosol] + alpha,alpha-trehalose [extracellular space] <=> H(+) [cytosol] + alpha,alpha-trehalose [cytosol] + ADP [cytosol] + phosphate [cytosol]

4434. MNXR104932_e
   H(+) [cytosol] + alpha,alpha-trehalose [cytosol] <=> H(+) [extracellular space] + alpha,alpha-trehalose [extracellular space]

4435. MNXR104933_e
   alpha,alpha-trehalose [cytosol] <=> alpha,alpha-trehalose [extracellular space]

4436. MNXR104955_e
   H(+) [cytosol] + ADP [cytosol] + phosphate [cytosol] + Tststeroneglc [extracellular space] <=> H2O [cytosol] + ATP [cytosol] + Tststeroneglc [cytosol]

4437. MNXR104956_e
   Tststeroneglc [cytosol] <=> Tststeroneglc [extracellular space]

4438. MNXR104976_e
   tetracycline [cytosol] <=> tetracycline [extracellular space]

4439. MNXR126779_e
   H(+) [cytosol] + tetracycline [extracellular space] <=> tetracycline [cytosol] + H(+) [extracellular space]

4440. MNXR104978_e
   H(+) [extracellular space] + ADP [extracellular space] + tungstate [extracellular space] + phosphate [extracellular space] <=> tungstate [cytosol] + H2O [extracellular space] + ATP [extracellular space]

4441. MNXR104979_e
   tungstate [cytosol] <=> tungstate [extracellular space]

4442. MNXR126765_e
   H(+) [cytosol] + ADP [cytosol] + phosphate [cytosol] + tungstate [extracellular space] <=> H2O [cytosol] + ATP [cytosol] + tungstate [cytosol]

4443. MNXR105234_e
   Xol7aone [cytosol] <=> Xol7aone [extracellular space]

4444. MNXR105427_e
   Xol7aone [extracellular space] + H2O [extracellular space] + ATP [extracellular space] <=> Xol7aone [cytosol] + H(+) [extracellular space] + ADP [extracellular space] + phosphate [extracellular space]

4445. MNXR105250_e
   H2O [cytosol] + ATP [cytosol] + beta-D-Xylp-(1->4)-beta-D-Xylp-(1->4)-beta-D-Xylp [extracellular space] <=> H(+) [cytosol] + beta-D-Xylp-(1->4)-beta-D-Xylp-(1->4)-beta-D-Xylp [cytosol] + ADP [cytosol] + phosphate [cytosol]

4446. MNXR143089_e
   beta-D-Xylp-(1->4)-beta-D-Xylp-(1->4)-beta-D-Xylp [cytosol] <=> beta-D-Xylp-(1->4)-beta-D-Xylp-(1->4)-beta-D-Xylp [extracellular space]

4447. MNXR105251_e
   H2O [cytosol] + ATP [cytosol] + Xylan (4 backbone units, 1 glcur side chain) [extracellular space] <=> H(+) [cytosol] + Xylan (4 backbone units, 1 glcur side chain) [cytosol] + ADP [cytosol] + phosphate [cytosol]

4448. MNXR143091_e
   Xylan (4 backbone units, 1 glcur side chain) [cytosol] <=> Xylan (4 backbone units, 1 glcur side chain) [extracellular space]

4449. MNXR105455_e
   (9Z,12Z)-octadecadienoyl-CoA [cytosol] <=> (9Z,12Z)-octadecadienoyl-CoA [extracellular space]

4450. MNXR106314_e
   H(+) [cytosol] + ADP [cytosol] + phosphate [cytosol] + (9Z,12Z)-octadecadienoyl-CoA [extracellular space] <=> H2O [cytosol] + ATP [cytosol] + (9Z,12Z)-octadecadienoyl-CoA [cytosol]

4451. MNXR106237_e
   3,3',5'-triiodothyronine [cytosol] <=> 3,3',5'-triiodothyronine [extracellular space]

4452. MNXR110504_e
   Peptidyl-carrier protein [cytosol] + Pyrrole-2-carbonyl-[pcp] [cytosol] <=> Peptidyl-carrier protein [extracellular space] + Pyrrole-2-carbonyl-[pcp] [extracellular space]

4453. MNXR110505_e
   Peptidyl-carrier protein [cytosol] + Pyrrole-2-carbonyl-[pcp] [extracellular space] <=> Pyrrole-2-carbonyl-[pcp] [cytosol] + Peptidyl-carrier protein [extracellular space]

4454. MNXR114403_e
   Peptidyl-carrier protein [cytosol] + L-allo-Isoleucyl-[peptidyl-carrier protein] [cytosol] <=> Peptidyl-carrier protein [extracellular space] + L-allo-Isoleucyl-[peptidyl-carrier protein] [extracellular space]

4455. MNXR114404_e
   Peptidyl-carrier protein [cytosol] + L-allo-Isoleucyl-[peptidyl-carrier protein] [extracellular space] <=> L-allo-Isoleucyl-[peptidyl-carrier protein] [cytosol] + Peptidyl-carrier protein [extracellular space]

4456. MNXR111109_e
   [enzyme]-lysine [cytosol] + N-(4-Aminobutylidene)-[eIF5A-precursor]-lysine [cytosol] <=> [enzyme]-lysine [extracellular space] + N-(4-Aminobutylidene)-[eIF5A-precursor]-lysine [extracellular space]

4457. MNXR111110_e
   [enzyme]-lysine [cytosol] + N-(4-Aminobutylidene)-[eIF5A-precursor]-lysine [extracellular space] <=> N-(4-Aminobutylidene)-[eIF5A-precursor]-lysine [cytosol] + [enzyme]-lysine [extracellular space]

4458. MNXR115651_e
   H2O [cytosol] + ATP [cytosol] + ferric enterobactin complex [extracellular space] <=> H(+) [cytosol] + ferric enterobactin complex [cytosol] + ADP [cytosol] + phosphate [cytosol]

4459. MNXR123115_e
   ferric enterobactin complex [cytosol] <=> ferric enterobactin complex [extracellular space]

4460. MNXR115656_e
   H2O [cytosol] + ATP [cytosol] + dipeptide [extracellular space] <=> H(+) [cytosol] + dipeptide [cytosol] + ADP [cytosol] + phosphate [cytosol]

4461. MNXR124013_e
   H(+) [cytosol] + dipeptide [cytosol] <=> H(+) [extracellular space] + dipeptide [extracellular space]

4462. MNXR123119_e
   ferric coprogen [cytosol] <=> ferric coprogen [extracellular space]

4463. MNXR123976_e
   H2O [cytosol] + ATP [cytosol] + ferric coprogen [extracellular space] <=> H(+) [cytosol] + ferric coprogen [cytosol] + ADP [cytosol] + phosphate [cytosol]

4464. MNXR123951_e
   H(+) [cytosol] + alpha-lactose [cytosol] <=> H(+) [extracellular space] + alpha-lactose [extracellular space]

4465. MNXR123993_e
   H(+) [cytosol] + alpha-lactose [extracellular space] <=> alpha-lactose [cytosol] + H(+) [extracellular space]

4466. MNXR123972_e
   H2O [cytosol] + ATP [cytosol] + D-cystine [extracellular space] <=> H(+) [cytosol] + D-cystine [cytosol] + ADP [cytosol] + phosphate [cytosol]

4467. MNXR124038_e
   D-cystine [cytosol] <=> D-cystine [extracellular space]

4468. MNXR124062_e
   H(+) [cytosol] + D-cystine [cytosol] <=> H(+) [extracellular space] + D-cystine [extracellular space]

4469. MNXR126355_e
   H(+) [cytosol] + L-arabinose [extracellular space] <=> L-arabinose [cytosol] + H(+) [extracellular space]

4470. MNXR126356_e
   H(+) [cytosol] + L-arabinose [cytosol] <=> H(+) [extracellular space] + L-arabinose [extracellular space]

4471. MNXR126447_e
   H(+) [cytosol] + L-arabinose [cytosol] + ADP [cytosol] + phosphate [cytosol] <=> H2O [cytosol] + ATP [cytosol] + L-arabinose [extracellular space]

4472. MNXR126448_e
   L-arabinose [cytosol] + H(+) [extracellular space] + ADP [extracellular space] + phosphate [extracellular space] <=> H2O [extracellular space] + ATP [extracellular space] + L-arabinose [extracellular space]

4473. MNXR135734_e
   L-arabinose [cytosol] <=> L-arabinose [extracellular space]

4474. MNXR126900_e
   H(+) [cytosol] + ADP [cytosol] + phosphate [cytosol] + a 1,2-diacyl-sn-glycero-3-phosphoethanolamine [extracellular space] <=> H2O [cytosol] + ATP [cytosol] + a 1,2-diacyl-sn-glycero-3-phosphoethanolamine [cytosol]

4475. MNXR126901_e
   H(+) [extracellular space] + a 1,2-diacyl-sn-glycero-3-phosphoethanolamine [extracellular space] + ADP [extracellular space] + phosphate [extracellular space] <=> a 1,2-diacyl-sn-glycero-3-phosphoethanolamine [cytosol] + H2O [extracellular space] + ATP [extracellular space]

4476. MNXR127305_e
   a 1,2-diacyl-sn-glycero-3-phosphoethanolamine [cytosol] <=> a 1,2-diacyl-sn-glycero-3-phosphoethanolamine [extracellular space]

4477. MNXR127241_e
   a 1,2-diacyl-sn-glycero-3-phosphocholine [cytosol] <=> a 1,2-diacyl-sn-glycero-3-phosphocholine [extracellular space]

4478. MNXR127243_e
   H2O [cytosol] + ATP [cytosol] + a 1,2-diacyl-sn-glycero-3-phosphocholine [extracellular space] <=> H(+) [cytosol] + a 1,2-diacyl-sn-glycero-3-phosphocholine [cytosol] + ADP [cytosol] + phosphate [cytosol]

4479. MNXR127244_e
   a 1,2-diacyl-sn-glycero-3-phosphocholine [extracellular space] + H2O [extracellular space] + ATP [extracellular space] <=> a 1,2-diacyl-sn-glycero-3-phosphocholine [cytosol] + H(+) [extracellular space] + ADP [extracellular space] + phosphate [extracellular space]

4480. MNXR127255_e
   sphing-4-enine 1-phosphate [cytosol] <=> sphing-4-enine 1-phosphate [extracellular space]

4481. MNXR127317_e
   H(+) [cytosol] + ADP [cytosol] + phosphate [cytosol] + sphing-4-enine 1-phosphate [extracellular space] <=> H2O [cytosol] + ATP [cytosol] + sphing-4-enine 1-phosphate [cytosol]

4482. MNXR127318_e
   H(+) [extracellular space] + sphing-4-enine 1-phosphate [extracellular space] + ADP [extracellular space] + phosphate [extracellular space] <=> sphing-4-enine 1-phosphate [cytosol] + H2O [extracellular space] + ATP [extracellular space]

4483. MNXR127307_e
   H(+) [cytosol] + ADP [cytosol] + phosphate [cytosol] + sphingomyelin [extracellular space] <=> H2O [cytosol] + ATP [cytosol] + sphingomyelin [cytosol]

4484. MNXR127308_e
   H(+) [extracellular space] + sphingomyelin [extracellular space] + ADP [extracellular space] + phosphate [extracellular space] <=> sphingomyelin [cytosol] + H2O [extracellular space] + ATP [extracellular space]

4485. MNXR127461_e
   sphingomyelin [cytosol] <=> sphingomyelin [extracellular space]

4486. MNXR129035_e
   H(+) [cytosol] + ADP [cytosol] + phosphate [cytosol] + taurodeoxycholate [extracellular space] <=> H2O [cytosol] + ATP [cytosol] + taurodeoxycholate [cytosol]

4487. MNXR129036_e
   H(+) [extracellular space] + ADP [extracellular space] + phosphate [extracellular space] + taurodeoxycholate [extracellular space] <=> taurodeoxycholate [cytosol] + H2O [extracellular space] + ATP [extracellular space]

4488. MNXR143077_e
   taurodeoxycholate [cytosol] <=> taurodeoxycholate [extracellular space]

4489. MNXR131128_e
   thiamine(1+) chloride [cytosol] <=> thiamine(1+) chloride [extracellular space]

4490. MNXR138859_e
   thiamine(1+) chloride [cytosol] + H2O [cytosol] + ATP [cytosol] <=> H(+) [cytosol] + ADP [cytosol] + phosphate [cytosol] + thiamine(1+) chloride [extracellular space]

4491. MNXR138862_e
   H2O [cytosol] + ATP [cytosol] + thiamine(1+) chloride [extracellular space] <=> H(+) [cytosol] + thiamine(1+) chloride [cytosol] + ADP [cytosol] + phosphate [cytosol]

4492. MNXR138863_e
   H(+) [cytosol] + thiamine(1+) chloride [cytosol] <=> H(+) [extracellular space] + thiamine(1+) chloride [extracellular space]

4493. MNXR138864_e
   H(+) [cytosol] + thiamine(1+) chloride [extracellular space] <=> thiamine(1+) chloride [cytosol] + H(+) [extracellular space]

4494. MNXR132088_e
   H(+) [cytosol] + paraquat dichloride [cytosol] <=> H(+) [extracellular space] + paraquat dichloride [extracellular space]

4495. MNXR132089_e
   H(+) [cytosol] + paraquat dichloride [extracellular space] <=> paraquat dichloride [cytosol] + H(+) [extracellular space]

4496. MNXR134801_e
   H(+) [cytosol] + ADP [cytosol] + MNXM78362 [cytosol] + phosphate [cytosol] <=> H2O [cytosol] + ATP [cytosol] + MNXM78362 [extracellular space]

4497. MNXR135941_e
   H(+) [cytosol] + ADP [cytosol] + phosphate [cytosol] + MNXM78362 [extracellular space] <=> H2O [cytosol] + ATP [cytosol] + MNXM78362 [cytosol]

4498. MNXR135942_e
   MNXM78362 [cytosol] <=> MNXM78362 [extracellular space]

4499. MNXR134806_e
   H2O [cytosol] + ATP [cytosol] + Fe(III)dicitrate [extracellular space] <=> H(+) [cytosol] + Fe(III)dicitrate [cytosol] + ADP [cytosol] + phosphate [cytosol]

4500. MNXR142958_e
   Fe(III)dicitrate [cytosol] <=> Fe(III)dicitrate [extracellular space]

4501. MNXR134960_e
   H2O [cytosol] + ATP [cytosol] + acetoin [extracellular space] <=> H(+) [cytosol] + acetoin [cytosol] + ADP [cytosol] + phosphate [cytosol]

4502. MNXR134961_e
   acetoin [cytosol] + H2O [cytosol] + ATP [cytosol] <=> H(+) [cytosol] + ADP [cytosol] + phosphate [cytosol] + acetoin [extracellular space]

4503. MNXR136354_e
   H(+) [cytosol] + acetoin [cytosol] <=> H(+) [extracellular space] + acetoin [extracellular space]

4504. MNXR136613_e
   acetoin [cytosol] <=> acetoin [extracellular space]

4505. MNXR137130_e
   H(+) [cytosol] + cysteamine [extracellular space] <=> cysteamine [cytosol] + H(+) [extracellular space]

4506. MNXR142946_e
   cysteamine [cytosol] <=> cysteamine [extracellular space]

4507. MNXR142898_e
   lithocholate [cytosol] <=> lithocholate [extracellular space]

Subsystem: Transport